A KEGG organism pathway
Organism: Mycobacterium sp. MCS (Prokaryotes > Bacteria > Actinomycetota > Mycobacterium) (part 3 of 3)
Projected from a reference pathway through KEGG orthologs, so not all of it need apply to this organism.

[Further reactions]
* D-Fructose 1,6-bisphosphate <=> Glycerone phosphate + D-Glyceraldehyde 3-phosphate (R01068, EC 4.1.2.13). Catalysed by fructose-bisphosphate aldolase, class I: Mmcs_2704; fructose-bisphosphate aldolase, class II: Mmcs_0503.
* D-Glyceraldehyde 3-phosphate <=> Glycerone phosphate (R01015, EC 5.3.1.1). Catalysed by triosephosphate isomerase (TIM): Mmcs_2406.
* D-Glyceraldehyde 3-phosphate <=> 3-Phospho-D-glyceroyl phosphate. D-Glyceraldehyde 3-phosphate + Orthophosphate + NAD+ <=> 3-Phospho-D-glyceroyl phosphate + NADH + H+ (R01061, EC 1.2.1.12). Catalysed by glyceraldehyde 3-phosphate dehydrogenase (phosphorylating): Mmcs_2404.
* D-Glyceraldehyde 3-phosphate + D-Fructose 6-phosphate <=> D-Erythrose 4-phosphate + D-Xylulose 5-phosphate. D-Fructose 6-phosphate + D-Glyceraldehyde 3-phosphate <=> D-Erythrose 4-phosphate + D-Xylulose 5-phosphate (R01067, EC 2.2.1.1). Catalysed by transketolase: Mmcs_2414.
* D-Glyceraldehyde 3-phosphate + Sedoheptulose 7-phosphate <=> D-Xylulose 5-phosphate + D-Ribose 5-phosphate. Sedoheptulose 7-phosphate + D-Glyceraldehyde 3-phosphate <=> D-Ribose 5-phosphate + D-Xylulose 5-phosphate (R01641, EC 2.2.1.1). Catalysed by transketolase: Mmcs_2414.
* D-Ribose 5-phosphate <=> 5-Phospho-alpha-D-ribose 1-diphosphate. ATP + D-Ribose 5-phosphate <=> AMP + 5-Phospho-alpha-D-ribose 1-diphosphate (R01049, EC 2.7.6.1). Catalysed by ribose-phosphate pyrophosphokinase: Mmcs_4249.
* D-Ribose 5-phosphate <=> D-Ribulose 5-phosphate (R01056, EC 5.3.1.6). Catalysed by ribose 5-phosphate isomerase B: Mmcs_2561, Mmcs_3599.
* D-Glyceraldehyde 3-phosphate + Sedoheptulose 7-phosphate <=> D-Erythrose 4-phosphate + D-Fructose 6-phosphate. Sedoheptulose 7-phosphate + D-Glyceraldehyde 3-phosphate <=> D-Erythrose 4-phosphate + D-Fructose 6-phosphate (R08575, EC 2.2.1.2). Catalysed by transaldolase: Mmcs_2413.
* D-Fructose 6-phosphate <=> D-Fructose 1,6-bisphosphate. D-Fructose 1,6-bisphosphate + H2O <=> D-Fructose 6-phosphate + Orthophosphate (R00762, EC 3.1.3.11). Catalysed by fructose-1,6-bisphosphatase II: Mmcs_4121.
* D-Fructose 6-phosphate <=> D-Fructose 1,6-bisphosphate. Diphosphate + D-Fructose 6-phosphate <=> Orthophosphate + D-Fructose 1,6-bisphosphate (R00764, EC 2.7.1.90). Catalysed by ATP-dependent phosphofructokinase / diphosphate-dependent phosphofructokinase: Mmcs_1892.
* 2-Oxoadipate <=> Glutaryl-CoA. 2-Oxoadipate + CoA + NAD+ <=> Glutaryl-CoA + CO2 + NADH + H+ (R01933, EC 1.2.1.-). Catalysed by dihydrolipoyl dehydrogenase: Mmcs_0631.
* Glutaryl-CoA <=> Crotonoyl-CoA. Glutaryl-CoA + Electron-transferring flavoprotein <=> Crotonoyl-CoA + Reduced electron-transferring flavoprotein + CO2 (R02488, EC 1.3.8.6). Catalysed by glutaryl-CoA dehydrogenase: Mmcs_4147.
* Indole <=> L-Tryptophan. L-Serine + Indole <=> L-Tryptophan + H2O (R00674, EC 4.2.1.20). Catalysed by tryptophan synthase alpha chain: Mmcs_3049; tryptophan synthase beta chain: Mmcs_3050; tryptophan synthase beta chain: Mmcs_2591.
* Urea <=> Urea-1-carboxylate. ATP + Urea + HCO3- <=> ADP + Orthophosphate + Urea-1-carboxylate (R00774, EC 6.3.4.6). Catalysed by urea/guanidine carboxylase: Mmcs_1840.
* Urea-1-carboxylate <=> CO2. Urea-1-carboxylate + H2O <=> 2 CO2 + 2 Ammonia (R00005, EC 3.5.1.54). Catalysed by allophanate hydrolase: Mmcs_1841, Mmcs_2764.
* L-Arginine <=> L-Citrulline. L-Arginine + H2O <=> L-Citrulline + Ammonia (R00552, EC 3.5.3.6). Catalysed by arginine deiminase: Mmcs_4276.
* L-Arginine <=> Agmatine. L-Arginine <=> Agmatine + CO2 (R00566, EC 4.1.1.19). Catalysed by arginine decarboxylase: Mmcs_0230.
* Agmatine <=> Putrescine. Agmatine + H2O <=> Putrescine + Urea (R01157, EC 3.5.3.11). Catalysed by agmatinase: Mmcs_1825, Mmcs_2734.
* Propanoyl-CoA <=> (S)-Methylmalonyl-CoA. ATP + Propanoyl-CoA + HCO3- <=> ADP + Orthophosphate + (S)-Methylmalonyl-CoA (R01859, EC 6.4.1.3). Catalysed by acetyl-CoA/propionyl-CoA/long-chain acyl-CoA carboxylase, biotin carboxylase, biotin carboxyl carrier protein: Mmcs_1289; acetyl-CoA/propionyl-CoA carboxylase carboxyl transferase subunit: Mmcs_3368; propionyl-CoA/long-chain acyl-CoA carboxylase carboxyl transferase subunit: Mmcs_1294; acyl-CoA carboxylase epsilon subunit: Mmcs_1293.
* Prephenate <=> 3-(4-Hydroxyphenyl)pyruvate. Prephenate + NAD+ <=> 3-(4-Hydroxyphenyl)pyruvate + CO2 + NADH + H+ (R01728, EC 1.3.1.12). Catalysed by prephenate dehydrogenase: Mmcs_4962.
* Isocitrate <=> Oxalosuccinate. Isocitrate + NADP+ <=> Oxalosuccinate + NADPH + H+ (R01899, EC 1.1.1.42). Catalysed by isocitrate dehydrogenase: Mmcs_1209.
* Oxalosuccinate <=> 2-Oxoglutarate. Oxalosuccinate <=> 2-Oxoglutarate + CO2 (R00268, EC 1.1.1.42). Catalysed by isocitrate dehydrogenase: Mmcs_1209.
* (S)-Malate <=> Oxaloacetate. (S)-Malate + Quinone <=> Oxaloacetate + Hydroquinone (R00361, EC 1.1.5.4). Catalysed by malate dehydrogenase (quinone): Mmcs_2069.
* (S)-Malate <=> Fumarate. (S)-Malate <=> Fumarate + H2O (R01082, EC 4.2.1.2). Catalysed by fumarate hydratase, class II: Mmcs_4122.
* D-Glucose 1-phosphate <=> alpha-D-Glucose 6-phosphate (R00959, EC 5.4.2.2). Catalysed by phosphoglucomutase: Mmcs_1728.
* alpha-D-Glucose 6-phosphate <=> beta-D-Glucose 6-phosphate (R02739, EC 5.3.1.9). Catalysed by glucose-6-phosphate isomerase: Mmcs_4334.
* beta-D-Glucose 6-phosphate <=> D-Glucono-1,5-lactone 6-phosphate. beta-D-Glucose 6-phosphate + NADP+ <=> D-Glucono-1,5-lactone 6-phosphate + NADPH + H+ (R02736, EC 1.1.1.363, 1.1.1.49). Catalysed by glucose-6-phosphate 1-dehydrogenase: Mmcs_0459, Mmcs_2412, Mmcs_4976.
* D-Glucono-1,5-lactone 6-phosphate <=> 6-Phospho-D-gluconate. D-Glucono-1,5-lactone 6-phosphate + H2O <=> 6-Phospho-D-gluconate (R02035, EC 3.1.1.31). Catalysed by 6-phosphogluconolactonase: Mmcs_2410.
* 6-Phospho-D-gluconate <=> D-Ribulose 5-phosphate. 6-Phospho-D-gluconate + NADP+ <=> D-Ribulose 5-phosphate + CO2 + NADPH + H+ (R01528, EC 1.1.1.44). Catalysed by 6-phosphogluconate dehydrogenase: Mmcs_0003, Mmcs_2812.
* 6-Phospho-D-gluconate <=> D-Ribulose 5-phosphate. 6-Phospho-D-gluconate + NAD+ <=> D-Ribulose 5-phosphate + CO2 + NADH + H+ (R10221, EC 1.1.1.343). Catalysed by 6-phosphogluconate dehydrogenase: Mmcs_0003, Mmcs_2812.
* beta-D-Glucose 6-phosphate <=> D-Glucono-1,5-lactone 6-phosphate. beta-D-Glucose 6-phosphate + NAD+ <=> D-Glucono-1,5-lactone 6-phosphate + NADH + H+ (R10907, EC 1.1.1.363). Catalysed by glucose-6-phosphate 1-dehydrogenase: Mmcs_0459, Mmcs_2412, Mmcs_4976.
* alpha-D-Glucose 6-phosphate <=> beta-D-Fructose 6-phosphate (R02740, EC 5.3.1.9). Catalysed by glucose-6-phosphate isomerase: Mmcs_4334.
* alpha-D-Glucose 6-phosphate <=> D-Fructose 6-phosphate (R13199, EC 5.3.1.9). Catalysed by glucose-6-phosphate isomerase: Mmcs_4334.
* D-Glucose 1-phosphate <=> D-Glucose 6-phosphate (R08639, EC 5.4.2.2). Catalysed by phosphoglucomutase: Mmcs_1728.
* D-Glucose 6-phosphate <=> D-Glucose. ATP + D-Glucose <=> ADP + D-Glucose 6-phosphate (R00299, EC 2.7.1.2). Catalysed by glucokinase: Mmcs_0965.
* D-Gluconic acid <=> 6-Phospho-D-gluconate. ATP + D-Gluconic acid <=> ADP + 6-Phospho-D-gluconate (R01737, EC 2.7.1.12). Catalysed by gluconokinase: Mmcs_5328.
* D-Glucose 6-phosphate <=> D-Fructose 6-phosphate (R00771, EC 5.3.1.9). Catalysed by glucose-6-phosphate isomerase: Mmcs_4334.
* D-Glucose 6-phosphate <=> 1D-myo-Inositol 3-phosphate (R07324, EC 5.5.1.4). Catalysed by myo-inositol-1-phosphate synthase: Mmcs_5376.
* 1D-myo-Inositol 3-phosphate <=> myo-Inositol. 1D-myo-Inositol 3-phosphate + H2O <=> myo-Inositol + Orthophosphate (R01187, EC 3.1.3.25). Catalysed by myo-inositol-1(or 4)-monophosphatase: Mmcs_2187, Mmcs_2424, Mmcs_3058.
* Starch <=> D-Glucose 1-phosphate. Starch + Orthophosphate <=> Amylose + D-Glucose 1-phosphate (R02111, EC 2.4.1.1). Catalysed by glycogen phosphorylase: Mmcs_3859; 4-alpha-glucanotransferase: Mmcs_2869.
* Starch <=> Maltose + Dextrin. Starch <=> Dextrin + Maltose (R02112, EC 3.2.1.1, 3.2.1.133). Catalysed by cyclomaltodextrinase / maltogenic alpha-amylase / neopullulanase: Mmcs_2771; maltose alpha-D-glucosyltransferase / alpha-amylase: Mmcs_5121.
* Maltodextrin <=> Maltose. Maltodextrin + H2O <=> Maltose (R11262, EC 3.2.1.1, 3.2.1.133). Catalysed by cyclomaltodextrinase / maltogenic alpha-amylase / neopullulanase: Mmcs_2771; maltose alpha-D-glucosyltransferase / alpha-amylase: Mmcs_5121.
* alpha,alpha-Trehalose <=> D-Glucose. alpha,alpha-Trehalose + H2O <=> 2 D-Glucose (R00010, EC 3.2.1.28). Catalysed by alpha,alpha-trehalase: Mmcs_3407; alpha,alpha-trehalase: Mmcs_3484.
* L-Homoserine <=> O-Succinyl-L-homoserine. Succinyl-CoA + L-Homoserine <=> CoA + O-Succinyl-L-homoserine (R01777, EC 2.3.1.46). Catalysed by homoserine O-acetyltransferase/O-succinyltransferase: Mmcs_0036, Mmcs_1207, Mmcs_5345.
* O-Succinyl-L-homoserine <=> Succinate + L-Cystathionine. O-Succinyl-L-homoserine + L-Cysteine <=> L-Cystathionine + Succinate (R03260, EC 2.5.1.48). Catalysed by cystathionine gamma-synthase: Mmcs_4146.
* Succinate <=> Succinyl-CoA. ATP + Succinate + CoA <=> ADP + Orthophosphate + Succinyl-CoA (R00405, EC 6.2.1.5). Catalysed by succinyl-CoA synthetase alpha subunit: Mmcs_4326; succinyl-CoA synthetase beta subunit: Mmcs_4327.
* Succinate <=> Fumarate. Quinone + Succinate <=> Hydroquinone + Fumarate (R02164, EC 1.3.5.1). Catalysed by succinate dehydrogenase flavoprotein subunit: Mmcs_0253, Mmcs_1228, Mmcs_1635; succinate dehydrogenase iron-sulfur subunit: Mmcs_0252, Mmcs_1227; succinate dehydrogenase cytochrome b subunit: Mmcs_1230; succinate dehydrogenase membrane anchor subunit: Mmcs_1229.
* L-Threonine <=> Glycine. L-Threonine <=> Glycine + Acetaldehyde (R00751, EC 4.1.2.48). Catalysed by threonine aldolase: Mmcs_5263.
* L-Threonine <=> 2-Oxobutanoate. L-Threonine <=> 2-Oxobutanoate + Ammonia (R00996, EC 4.3.1.19). Catalysed by threonine dehydratase: Mmcs_2731, Mmcs_3083.
* gamma-Carotene <=> Chlorobactene. gamma-Carotene + 2 Acceptor <=> Chlorobactene + 2 Reduced acceptor (R07541, EC 1.3.99.39). Catalysed by carotenoid phi-ring synthase / carotenoid chi-ring synthase: Mmcs_5080.
* beta-Citronellol <=> (R)-(+)-Citronellal. beta-Citronellol + NAD+ <=> (R)-(+)-Citronellal + NADH + H+ (R10125, EC 1.1.1.-). Catalysed by citronellol/citronellal dehydrogenase: Mmcs_1365, Mmcs_1902, Mmcs_3798, Mmcs_3827.
* Penicillin <=> Penicilloic acid. Penicillin + H2O <=> Penicilloic acid (R06363, EC 3.5.2.6). Catalysed by beta-lactamase class A: Mmcs_2102.
* Fe-coproporphyrin III <=> Coproporphyrin III. Fe-coproporphyrin III + 2 H+ <=> Coproporphyrin III + Fe2+ (R11329, EC 4.99.1.9). Catalysed by protoporphyrin/coproporphyrin ferrochelatase: Mmcs_2458.
* Aminofructose 6-phosphate <=> Iminoerythrose 4-phosphate. Aminofructose 6-phosphate + D-Ribose 5-phosphate <=> Iminoerythrose 4-phosphate + Sedoheptulose 7-phosphate (R06590, EC 2.2.1.1). Catalysed by transketolase: Mmcs_2414.
* Cadaverine <=> 5-Aminopentanal. Cadaverine + H2O + Oxygen <=> 5-Aminopentanal + Ammonia + Hydrogen peroxide (R06740, EC 1.4.3.21). Catalysed by primary-amine oxidase: Mmcs_2000.
* AMP <=> ADP. ATP + AMP <=> 2 ADP (R00127, EC 2.7.4.3). Catalysed by adenylate kinase: Mmcs_1047.
* IMP <=> 1-(5'-Phosphoribosyl)-5-formamido-4-imidazolecarboxamide. IMP + H2O <=> 1-(5'-Phosphoribosyl)-5-formamido-4-imidazolecarboxamide (R01127, EC 3.5.4.10). Catalysed by phosphoribosylaminoimidazolecarboxamide formyltransferase / IMP cyclohydrolase: Mmcs_4319.
* IMP <=> Xanthosine 5'-phosphate. IMP + NAD+ + H2O <=> Xanthosine 5'-phosphate + NADH + H+ (R01130, EC 1.1.1.205). Catalysed by IMP dehydrogenase: Mmcs_1167, Mmcs_1168.
* Xanthosine 5'-phosphate <=> Xanthine. Xanthosine 5'-phosphate + Diphosphate <=> Xanthine + 5-Phospho-alpha-D-ribose 1-diphosphate (R02142, EC 2.4.2.8). Catalysed by hypoxanthine phosphoribosyltransferase: Mmcs_4775.
* Xanthosine 5'-phosphate <=> Xanthosine. Xanthosine 5'-phosphate + H2O <=> Xanthosine + Orthophosphate (R02719, EC 3.1.3.5). Catalysed by 5'-nucleotidase: Mmcs_1975.
* Xanthosine <=> Xanthine. Xanthosine + H2O <=> Xanthine + D-Ribose (R02143, EC 3.2.2.1). Catalysed by purine nucleosidase: Mmcs_1178.
* Xanthosine <=> Xanthine. Xanthosine + Orthophosphate <=> Xanthine + alpha-D-Ribose 1-phosphate (R02297, EC 2.4.2.1). Catalysed by purine-nucleoside phosphorylase: Mmcs_1244.
* L-Asparagine <=> L-Aspartate. L-Asparagine + H2O <=> L-Aspartate + Ammonia (R00485, EC 3.5.1.1). Catalysed by L-asparaginase: Mmcs_3094.
* Sulfate <=> Adenylyl sulfate. ATP + Sulfate <=> Diphosphate + Adenylyl sulfate (R00529, EC 2.7.7.4). Catalysed by bifunctional enzyme CysN/CysC: Mmcs_0387, Mmcs_3918; sulfate adenylyltransferase subunit 2: Mmcs_0388, Mmcs_3919.
* L-Asparagine <=> L-Aspartate. ATP + L-Aspartate + L-Glutamine + H2O <=> AMP + Diphosphate + L-Asparagine + L-Glutamate (R00578, EC 6.3.5.4). Catalysed by asparagine synthase (glutamine-hydrolysing): Mmcs_2055, Mmcs_3299.
* (S)-Lactate <=> Pyruvate. (S)-Lactate + NAD+ <=> Pyruvate + NADH + H+ (R00703, EC 1.1.1.27). Catalysed by L-lactate dehydrogenase: Mmcs_0382.
* Ethanol <=> Acetaldehyde. Ethanol + NADP+ <=> Acetaldehyde + NADPH + H+ (R00746, EC 1.1.1.2). Catalysed by alcohol dehydrogenase (NADP+): Mmcs_1836.
* Ethanol <=> Acetaldehyde. Ethanol + NAD+ <=> Acetaldehyde + NADH + H+ (R00754, EC 1.1.1.1). Catalysed by alcohol dehydrogenase: Mmcs_3225; S-(hydroxymethyl)glutathione dehydrogenase / alcohol dehydrogenase: Mmcs_0137, Mmcs_4585; acetaldehyde dehydrogenase / alcohol dehydrogenase: Mmcs_0197; alcohol dehydrogenase, propanol-preferring: Mmcs_1096, Mmcs_3405.
* 5-Phosphoribosylamine <=> 5-Phospho-alpha-D-ribose 1-diphosphate. 5-Phosphoribosylamine + Diphosphate + L-Glutamate <=> L-Glutamine + 5-Phospho-alpha-D-ribose 1-diphosphate + H2O (R01072, EC 2.4.2.14). Catalysed by amidophosphoribosyltransferase: Mmcs_4541.
* L-Leucine <=> 4-Methyl-2-oxopentanoate. L-Leucine + 2-Oxoglutarate <=> 4-Methyl-2-oxopentanoate + L-Glutamate (R01090, EC 2.6.1.42). Catalysed by branched-chain amino acid aminotransferase: Mmcs_3308.
* Butanoyl-CoA <=> Crotonoyl-CoA. Butanoyl-CoA + FAD <=> FADH2 + Crotonoyl-CoA (R01175, EC 1.3.3.6, 1.3.8.7). Catalysed by acyl-CoA oxidase: Mmcs_3435; acyl-CoA dehydrogenase: Mmcs_0098, Mmcs_0212, Mmcs_1503, Mmcs_1586, Mmcs_1603, Mmcs_1900, Mmcs_2520, Mmcs_3181, Mmcs_3735, Mmcs_3740, Mmcs_3744, Mmcs_4305, Mmcs_5107.
* alpha-D-Glucose <=> beta-D-Glucose (R01602, EC 5.1.3.3). Catalysed by aldose 1-epimerase: Mmcs_0469.
* beta-D-Glucose <=> beta-D-Glucose 6-phosphate. ATP + beta-D-Glucose <=> ADP + beta-D-Glucose 6-phosphate (R01600, EC 2.7.1.2). Catalysed by glucokinase: Mmcs_0965.
* beta-D-Glucose <=> beta-D-Glucose 6-phosphate. Polyphosphate + beta-D-Glucose <=> Polyphosphate + beta-D-Glucose 6-phosphate (R02187, EC 2.7.1.63). Catalysed by polyphosphate glucokinase: Mmcs_2186.
* Apo-[acyl-carrier protein] <=> Acyl-carrier protein. CoA + Apo-[acyl-carrier protein] <=> Adenosine 3',5'-bisphosphate + Acyl-carrier protein (R01625, EC 2.7.8.7). Catalysed by holo-[acyl-carrier protein] synthase: Mmcs_3647; enterobactin synthetase component D / holo-[acyl-carrier protein] synthase: Mmcs_2094.
* alpha-D-Glucose <=> alpha-D-Glucose 6-phosphate. ATP + alpha-D-Glucose <=> ADP + alpha-D-Glucose 6-phosphate (R01786, EC 2.7.1.2). Catalysed by glucokinase: Mmcs_0965.
* (S)-3-Hydroxybutanoyl-CoA <=> Acetoacetyl-CoA. (S)-3-Hydroxybutanoyl-CoA + NAD+ <=> Acetoacetyl-CoA + NADH + H+ (R01975, EC 1.1.1.35). Catalysed by 3-hydroxyacyl-CoA dehydrogenase / enoyl-CoA hydratase / 3-hydroxybutyryl-CoA epimerase: Mmcs_1516, Mmcs_4492.
* alpha-D-Glucose <=> alpha-D-Glucose 6-phosphate. Polyphosphate + alpha-D-Glucose <=> Polyphosphate + alpha-D-Glucose 6-phosphate (R02189, EC 2.7.1.63). Catalysed by polyphosphate glucokinase: Mmcs_2186.
* N-Acetylornithine <=> N-Acetyl-L-glutamate 5-semialdehyde. N-Acetylornithine + 2-Oxoglutarate <=> N-Acetyl-L-glutamate 5-semialdehyde + L-Glutamate (R02283, EC 2.6.1.11). Catalysed by acetylornithine/N-succinyldiaminopimelate aminotransferase: Mmcs_2969.
* Long-chain alcohol <=> Wax ester. Long-chain acyl-CoA + Long-chain alcohol <=> CoA + Wax ester (R13459, EC 2.3.1.75). Catalysed by wax synthase / diacylglycerol O-acyltransferase: Mmcs_0203, Mmcs_0858, Mmcs_1355, Mmcs_2034, Mmcs_2545, Mmcs_3331, Mmcs_3408, Mmcs_3409, Mmcs_3541, Mmcs_3620, Mmcs_3757, Mmcs_4258, Mmcs_4504, Mmcs_5082.
* (R,R)-Butane-2,3-diol <=> (R)-Acetoin. (R,R)-Butane-2,3-diol + NAD+ <=> (R)-Acetoin + NADH + H+ (R02946, EC 1.1.1.4). Catalysed by (R,R)-butanediol dehydrogenase / meso-butanediol dehydrogenase / diacetyl reductase: Mmcs_1644, Mmcs_1668, Mmcs_5456; meso-butanediol dehydrogenase / (S,S)-butanediol dehydrogenase / diacetyl reductase: Mmcs_0625, Mmcs_2421.
* (S)-3-Hydroxybutanoyl-CoA <=> Crotonoyl-CoA. (S)-3-Hydroxybutanoyl-CoA <=> Crotonoyl-CoA + H2O (R03026, EC 4.2.1.17). Catalysed by enoyl-CoA hydratase: Mmcs_1858, Mmcs_2445, Mmcs_3623, Mmcs_4156; 3-hydroxyacyl-CoA dehydrogenase / enoyl-CoA hydratase / 3-hydroxybutyryl-CoA epimerase: Mmcs_1516, Mmcs_4492.
* (S)-2-Methylbutanoyl-CoA <=> 2-Methylbut-2-enoyl-CoA. (S)-2-Methylbutanoyl-CoA + Acceptor <=> 2-Methylbut-2-enoyl-CoA + Reduced acceptor (R03172, EC 1.3.8.5, 1.3.8.7). Catalysed by acyl-CoA dehydrogenase: Mmcs_0098, Mmcs_0212, Mmcs_1503, Mmcs_1586, Mmcs_1603, Mmcs_1900, Mmcs_2520, Mmcs_3181, Mmcs_3735, Mmcs_3740, Mmcs_3744, Mmcs_4305, Mmcs_5107; short-chain 2-methylacyl-CoA dehydrogenase: Mmcs_3629.
* Links (S)-2-Methylbutanoyl-CoA and CoA. (S)-2-Methylbutanoyl-CoA + Enzyme N6-(dihydrolipoyl)lysine <=> CoA + [Dihydrolipoyllysine-residue (2-methylpropanoyl)transferase] S-(2-methylbutanoyl)dihydrolipoyllysine (R03174, EC 2.3.1.168). Catalysed by 2-oxoisovalerate dehydrogenase E2 component (dihydrolipoyl transacylase): Mmcs_3624.
* (S,S)-Butane-2,3-diol <=> (S)-Acetoin. (S,S)-Butane-2,3-diol + NAD+ <=> (S)-Acetoin + NADH + H+ (R03707, EC 1.1.1.76). Catalysed by meso-butanediol dehydrogenase / (S,S)-butanediol dehydrogenase / diacetyl reductase: Mmcs_0625, Mmcs_2421; meso-butanediol dehydrogenase / (S,S)-butanediol dehydrogenase / diacetyl reductase: Mmcs_3395.
* 5-Phosphoribosylamine <=> 5'-Phosphoribosylglycinamide. ATP + 5-Phosphoribosylamine + Glycine <=> ADP + Orthophosphate + 5'-Phosphoribosylglycinamide (R04144, EC 6.3.4.13). Catalysed by phosphoribosylamine---glycine ligase: Mmcs_4571.
* 5'-Phosphoribosylglycinamide <=> 5'-Phosphoribosyl-N-formylglycinamide. 10-Formyltetrahydrofolate + 5'-Phosphoribosylglycinamide <=> Tetrahydrofolate + 5'-Phosphoribosyl-N-formylglycinamide (R04325, EC 2.1.2.2). Catalysed by phosphoribosylglycinamide formyltransferase 1: Mmcs_4320.
* 5'-Phosphoribosyl-N-formylglycinamide <=> 2-(Formamido)-N1-(5'-phosphoribosyl)acetamidine. ATP + 5'-Phosphoribosyl-N-formylglycinamide + L-Glutamine + H2O <=> ADP + Orthophosphate + 2-(Formamido)-N1-(5'-phosphoribosyl)acetamidine + L-Glutamate (R04463, EC 6.3.5.3). Catalysed by phosphoribosylformylglycinamidine synthase subunit PurS: Mmcs_4553; phosphoribosylformylglycinamidine synthase subunit PurQ / glutaminase: Mmcs_4552; phosphoribosylformylglycinamidine synthase subunit PurL: Mmcs_4546.
* 2-(Formamido)-N1-(5'-phosphoribosyl)acetamidine <=> Aminoimidazole ribotide. ATP + 2-(Formamido)-N1-(5'-phosphoribosyl)acetamidine <=> ADP + Orthophosphate + Aminoimidazole ribotide (R04208, EC 6.3.3.1). Catalysed by phosphoribosylformylglycinamidine cyclo-ligase: Mmcs_4538.
* Aminoimidazole ribotide <=> 5-Carboxyamino-1-(5-phospho-D-ribosyl)imidazole. ATP + Aminoimidazole ribotide + HCO3- <=> ADP + Orthophosphate + 5-Carboxyamino-1-(5-phospho-D-ribosyl)imidazole (R07404, EC 6.3.4.18). Catalysed by 5-(carboxyamino)imidazole ribonucleotide synthase: Mmcs_1298.
* 5-Carboxyamino-1-(5-phospho-D-ribosyl)imidazole <=> 1-(5-Phospho-D-ribosyl)-5-amino-4-imidazolecarboxylate (R07405, EC 5.4.99.18). Catalysed by 5-(carboxyamino)imidazole ribonucleotide mutase: Mmcs_1299.
* 1-(5-Phospho-D-ribosyl)-5-amino-4-imidazolecarboxylate <=> 1-(5'-Phosphoribosyl)-5-amino-4-(N-succinocarboxamide)-imidazole. ATP + 1-(5-Phospho-D-ribosyl)-5-amino-4-imidazolecarboxylate + L-Aspartate <=> ADP + Orthophosphate + 1-(5'-Phosphoribosyl)-5-amino-4-(N-succinocarboxamide)-imidazole (R04591, EC 6.3.2.6). Catalysed by phosphoribosylaminoimidazole-succinocarboxamide synthase: Mmcs_4560.
* 1-(5'-Phosphoribosyl)-5-amino-4-(N-succinocarboxamide)-imidazole <=> 1-(5'-Phosphoribosyl)-5-amino-4-imidazolecarboxamide. 1-(5'-Phosphoribosyl)-5-amino-4-(N-succinocarboxamide)-imidazole <=> Fumarate + 1-(5'-Phosphoribosyl)-5-amino-4-imidazolecarboxamide (R04559, EC 4.3.2.2). Catalysed by adenylosuccinate lyase: Mmcs_4566.
* 1-(5'-Phosphoribosyl)-5-amino-4-imidazolecarboxamide <=> 1-(5'-Phosphoribosyl)-5-formamido-4-imidazolecarboxamide. 10-Formyltetrahydrofolate + 1-(5'-Phosphoribosyl)-5-amino-4-imidazolecarboxamide <=> Tetrahydrofolate + 1-(5'-Phosphoribosyl)-5-formamido-4-imidazolecarboxamide (R04560, EC 2.1.2.3). Catalysed by phosphoribosylaminoimidazolecarboxamide formyltransferase / IMP cyclohydrolase: Mmcs_4319.
* 5'-Phosphoribosylglycinamide <=> 5'-Phosphoribosyl-N-formylglycinamide. Formate + ATP + 5'-Phosphoribosylglycinamide <=> ADP + Orthophosphate + 5'-Phosphoribosyl-N-formylglycinamide (R06974, EC 6.3.1.21). Catalysed by phosphoribosylglycinamide formyltransferase 2: Mmcs_0523.
* (2S,3S)-3-Hydroxy-2-methylbutanoyl-CoA <=> 2-Methylacetoacetyl-CoA. (2S,3S)-3-Hydroxy-2-methylbutanoyl-CoA + NAD+ <=> 2-Methylacetoacetyl-CoA + NADH + H+ (R04203, EC 1.1.1.35). Catalysed by 3-hydroxyacyl-CoA dehydrogenase / enoyl-CoA hydratase / 3-hydroxybutyryl-CoA epimerase: Mmcs_1516, Mmcs_4492.
* (2S,3S)-3-Hydroxy-2-methylbutanoyl-CoA <=> 2-Methylbut-2-enoyl-CoA. (2S,3S)-3-Hydroxy-2-methylbutanoyl-CoA <=> 2-Methylbut-2-enoyl-CoA + H2O (R04204, EC 4.2.1.17). Catalysed by enoyl-CoA hydratase: Mmcs_1858, Mmcs_2445, Mmcs_3623, Mmcs_4156; 3-hydroxyacyl-CoA dehydrogenase / enoyl-CoA hydratase / 3-hydroxybutyryl-CoA epimerase: Mmcs_1516, Mmcs_4492.
* 2-Octaprenyl-6-methoxy-1,4-benzoquinone <=> 2-Octaprenyl-3-methyl-6-methoxy-1,4-benzoquinone. 2-Octaprenyl-6-methoxy-1,4-benzoquinone + S-Adenosyl-L-methionine <=> 2-Octaprenyl-3-methyl-6-methoxy-1,4-benzoquinone + S-Adenosyl-L-homocysteine (R04990). Catalysed by demethylmenaquinone methyltransferase / 2-methoxy-6-polyprenyl-1,4-benzoquinol methylase: Mmcs_0763.
* 1,7-Dimethylxanthine <=> 5-Acetylamino-6-formylamino-3-methyluracil (R07940, EC 2.3.1.5). Catalysed by arylamine N-acetyltransferase: Mmcs_0211.
* dTDP-6-deoxy-beta-L-talose <=> dTDP-L-rhamnose (R10279, EC 5.1.3.25). Catalysed by dTDP-L-rhamnose 4-epimerase: Mmcs_0704.
* meso-2,3-Butanediol <=> (S)-Acetoin. meso-2,3-Butanediol + NAD+ <=> (S)-Acetoin + NADH + H+ (R10504, EC 1.1.1.-). Catalysed by (R,R)-butanediol dehydrogenase / meso-butanediol dehydrogenase / diacetyl reductase: Mmcs_1644, Mmcs_1668, Mmcs_5456.
* meso-2,3-Butanediol <=> (R)-Acetoin. meso-2,3-Butanediol + NAD+ <=> (R)-Acetoin + NADH + H+ (R10505, EC 1.1.1.-). Catalysed by meso-butanediol dehydrogenase / (S,S)-butanediol dehydrogenase / diacetyl reductase: Mmcs_0625, Mmcs_2421; meso-butanediol dehydrogenase / (S,S)-butanediol dehydrogenase / diacetyl reductase: Mmcs_3395.
* Very-long-chain acyl-CoA <=> Very-long-chain alpha-carboxyacyl-CoA. ATP + Very-long-chain acyl-CoA + HCO3- <=> ADP + Orthophosphate + Very-long-chain alpha-carboxyacyl-CoA (R13256, EC 6.4.1.-). Catalysed by acetyl-CoA/propionyl-CoA/long-chain acyl-CoA carboxylase, biotin carboxylase, biotin carboxyl carrier protein: Mmcs_1289; long-chain acyl-CoA carboxylase carboxyl transferase subunit: Mmcs_5009; propionyl-CoA/long-chain acyl-CoA carboxylase carboxyl transferase subunit: Mmcs_1294; acyl-CoA carboxylase epsilon subunit: Mmcs_1293.
* Bilirubin <=> Biliverdin. Bilirubin + Oxidised coenzyme F420-(gamma-Glu)n <=> Biliverdin + Reduced coenzyme F420-(gamma-Glu)n (R12481, EC 1.3.98.-). Catalysed by F420H(2)-dependent biliverdin reductase: Mmcs_2481.
* Links Long-chain (3R)-3-hydroxyacyl-[acyl-carrier protein] and Long-chain trans-2-enoyl-[acyl-carrier protein]. Long-chain (3R)-3-hydroxyacyl-[acyl-carrier protein] <=> Long-chain trans-2-enoyl-[acyl-carrier protein] + H2O (R13260, EC 4.2.1.-). Catalysed by meromycolic acid (3R)-3-hydroxyacyl-[acyl-carrier protein] dehydratase HadA: Mmcs_0918; meromycolic acid (3R)-3-hydroxyacyl-[acyl-carrier protein] dehydratase HadB: Mmcs_0919; meromycolic acid (3R)-3-hydroxyacyl-[acyl-carrier protein] dehydratase HadAB: Mmcs_5324.
* Links Very-long-chain (3R)-3-hydroxyacyl-[acyl-carrier protein] and Very-long-chain 3-oxoacyl-[acyl-carrier protein]. Very-long-chain (3R)-3-hydroxyacyl-[acyl-carrier protein] + NADP+ <=> Very-long-chain 3-oxoacyl-[acyl-carrier protein] + NADPH + H+ (R13263, EC 1.1.1.-). Catalysed by meromycolic acid 3-oxoacyl-[acyl-carrier protein] reductase: Mmcs_2456.
* Links Very-long-chain (3R)-3-hydroxyacyl-[acyl-carrier protein] and Very-long-chain trans-2-enoyl-[acyl-carrier protein]. Very-long-chain (3R)-3-hydroxyacyl-[acyl-carrier protein] <=> Very-long-chain trans-2-enoyl-[acyl-carrier protein] + H2O (R13264, EC 4.2.1.-). Catalysed by meromycolic acid (3R)-3-hydroxyacyl-[acyl-carrier protein] dehydratase HadA: Mmcs_0918; meromycolic acid (3R)-3-hydroxyacyl-[acyl-carrier protein] dehydratase HadB: Mmcs_0919; meromycolic acid (3R)-3-hydroxyacyl-[acyl-carrier protein] dehydratase HadAB: Mmcs_5324.
* Links Very-long-chain acyl-[acyl-carrier protein] and Very-long-chain trans-2-enoyl-[acyl-carrier protein]. Very-long-chain acyl-[acyl-carrier protein] + NAD+ <=> Very-long-chain trans-2-enoyl-[acyl-carrier protein] + NADH + H+ (R13265, EC 1.3.1.118). Catalysed by meromycolic acid enoyl-[acyl-carrier protein] reductase: Mmcs_2457.
* Meromycolic acid <=> Meromycoloyl-[acp Pks13]. ATP + Meromycolic acid + Acyl-carrier protein <=> AMP + Diphosphate + Meromycoloyl-[acp Pks13] (R13274, EC 6.2.1.-). Catalysed by fatty acyl-AMP ligase FadD32: Mmcs_5011.
* Trehalose mycolic-beta-ketoester <=> Trehalose monomycolate. Trehalose monomycolate + NADP+ <=> Trehalose mycolic-beta-ketoester + NADPH + H+ (R13276). Catalysed by mycolic acid reductase: Mmcs_3638.
* Trehalose monomycolate <=> Trehalose dimycolate + alpha,alpha-Trehalose. 2 Trehalose monomycolate <=> alpha,alpha-Trehalose + Trehalose dimycolate (R13277, EC 2.3.1.122). Catalysed by diacylglycerol O-acyltransferase / trehalose O-mycolyltransferase / mycolyltransferase Ag85: Mmcs_1596, Mmcs_1835, Mmcs_2773, Mmcs_4182, Mmcs_5015.
* Trehalose dimycolate <=> Mycolic acid. Trehalose dimycolate + H2O <=> Mycolic acid + Trehalose monomycolate (R13279). Catalysed by trehalose dimycolate hydrolase: Mmcs_1117.
* UDP-glucose <=> D-Glucose 1-phosphate. UTP + D-Glucose 1-phosphate <=> Diphosphate + UDP-glucose (R00289, EC 2.7.7.9). Catalysed by UTP--glucose-1-phosphate uridylyltransferase: Mmcs_4290.
* UDP-glucose <=> Amylose. UDP-glucose + Amylose <=> UDP + Amylose (R00292, EC 2.4.1.11). Catalysed by glycogen synthase: Mmcs_1867.
* D-Fructose <=> D-Fructose 6-phosphate. ATP + D-Fructose <=> ADP + D-Fructose 6-phosphate (R00760, EC 2.7.1.4). Catalysed by fructokinase: Mmcs_4360.
* Sucrose <=> D-Fructose. Sucrose + H2O <=> D-Fructose + D-Glucose (R00801, EC 3.2.1.20). Catalysed by alpha-glucosidase: Mmcs_3611.
* UDP-glucose <=> alpha,alpha'-Trehalose 6-phosphate. UDP-glucose + alpha-D-Glucose 6-phosphate <=> UDP + alpha,alpha'-Trehalose 6-phosphate (R02737, EC 2.4.1.15). Catalysed by trehalose 6-phosphate synthase: Mmcs_4609.
* alpha,alpha'-Trehalose 6-phosphate <=> alpha,alpha-Trehalose. alpha,alpha'-Trehalose 6-phosphate + H2O <=> alpha,alpha-Trehalose + Orthophosphate (R02778, EC 3.1.3.12). Catalysed by trehalose 6-phosphate phosphatase: Mmcs_4714.
* Links UDP-glucose and UDP-6-sulfoquinovose. UDP-glucose + Sulfite <=> UDP-6-sulfoquinovose + H2O (R05775, EC 3.13.1.1). Catalysed by UDP-sulfoquinovose synthase: Mmcs_4564.
* (S)-3-Methyl-2-oxopentanoic acid + Enzyme N6-(lipoyl)lysine <=> [Dihydrolipoyllysine-residue (2-methylpropanoyl)transferase] S-(2-methylbutanoyl)dihydrolipoyllysine + CO2 (R04225, EC 1.2.4.4). Catalysed by 2-oxoisovalerate dehydrogenase E1 component subunit alpha: Mmcs_3626; 2-oxoisovalerate dehydrogenase E1 component subunit beta: Mmcs_3625; 2-oxoisovalerate dehydrogenase E1 component: Mmcs_1976.
* Prephytoene diphosphate <=> all-trans-Phytoene + Diphosphate (R07270, EC 2.5.1.32). Catalysed by 15-cis-phytoene synthase: Mmcs_5076.
* Enzyme N6-(dihydrolipoyl)lysine + NAD+ <=> Enzyme N6-(lipoyl)lysine + NADH + H+ (R07618, EC 1.8.1.4). Catalysed by dihydrolipoyl dehydrogenase: Mmcs_0631.
* Long-chain acyl-[acyl-carrier protein] + NAD+ <=> Long-chain trans-2-enoyl-[acyl-carrier protein] + NADH + H+ (R13261, EC 1.3.1.118). Catalysed by meromycolic acid enoyl-[acyl-carrier protein] reductase: Mmcs_2457.

[Other genes on the map]
* Mmcs_5010: mycolic acid condensase [K12437]

This pathway is Biosynthesis of secondary metabolites - Mycobacterium sp. MCS.
KEGG pathway mmc01110

[Modules complete in this genome]
* Valine/isoleucine biosynthesis, pyruvate => valine / 2-oxobutanoate => isoleucine (M00019)
* Shikimate pathway, phosphoenolpyruvate + erythrose-4P => chorismate (M00022)
* C10-C20 isoprenoid biosynthesis, bacteria (M00364)
* C10-C20 isoprenoid biosynthesis, archaea (M00365)
* Histidine biosynthesis, PRPP => histidine (M00026)
* Pantothenate biosynthesis, valine/L-aspartate => pantothenate (M00119)
* Threonine biosynthesis, aspartate => homoserine => threonine (M00018)
* C5 isoprenoid biosynthesis, non-mevalonate pathway (M00096)
* Lycopene biosynthesis, geranylgeranyl-PP => lycopene (M00097)
* Leucine biosynthesis, 2-oxoisovalerate => 2-oxoisocaproate (M00432)
* Siroheme biosynthesis, glutamyl-tRNA => siroheme (M00846)
* dTDP-L-Rha biosynthesis, Glc-1P => dTDP-L-Rha (M00793)
* Ergothioneine biosynthesis, bacteria, histidine => ergothioneine (M01062)
* Ornithine-ammonia cycle (M00978)
